One subsystem of SRR9220595.asm1 (Gibbons-Lab/2021_microbiome_course_data), a genome-scale metabolic model of an organism or community that the file does not name: 5 reactions and 4 genes.
The model file names no subsystems; reactions are grouped by the subsystem or pathway that their identifiers have in BiGG, VMH, KEGG or MetaCyc, so a group may be only a fragment of its pathway.

- ATP + CoA + Propionate (n-C3:0) → AMP + Propanoyl-CoA + Diphosphate in the cytosol. Acetyl-CoA synthase (propionate) (EC 6.2.1.17), encoded by k141_116_3 or k141_461_81 or k141_46_63.
- CoA + Propionyladenylate ⇌ AMP + Propanoyl-CoA in the cytosol. PACPT_1, encoded by k141_46_63.
- ATP + Bicarbonate + Propanoyl-CoA → ADP + H+ + (S)-Methylmalonyl-CoA + Phosphate in the cytosol. Propionyl-CoA carboxylase (EC 6.4.1.3), encoded by k141_219_110.
- ATP + Propionate (n-C3:0) ⇌ Propionyladenylate + Diphosphate in the cytosol. APAT_1, encoded by k141_46_63.
- CoA + (S)-Methylmalonate semialdehyde + NAD+ → CO2 + NADH + Propanoyl-CoA in the cytosol. (S)-Methylmalonate semialdehyde:NAD+ oxidoreductase (CoA-propanoylating) (EC 1.2.1.27), no gene assigned.

Subsystem: Propanoate metabolism